Pathway: Metabolic pathways - Melitaea cinxia (Glanville fritillary) (part 6 of 9)
KEGG pathway mcix01100
Organism: Melitaea cinxia (Glanville fritillary) (Eukaryotes > Animals > Insects > Lepidoptera)
Derived from the reference map by orthology, which does not show that the pathway is active here.

[Further reactions]
- Acetaldehyde <=> Acetate. Acetaldehyde + NAD+ + H2O <=> Acetate + NADH + H+ (R00710, EC 1.2.1.3). Catalysed by aldehyde dehydrogenase (NAD+): 123655505, 123655506, 123655507, Aldh; aldehyde dehydrogenase family 7 member A1: Aldh7A1.
- Acetaldehyde <=> Acetate. Acetaldehyde + NADP+ + H2O <=> Acetate + NADPH + H+ (R00711, EC 1.2.1.5). Catalysed by aldehyde dehydrogenase (NAD(P)+): Aldh-III.
- Acetyl phosphate <=> Acetate. Acetyl phosphate + H2O <=> Acetate + Orthophosphate (R00317, EC 3.6.1.7). Catalysed by acylphosphatase: 123655467, 123656514, 123658450.
- Pyruvate <=> Acetyl-CoA. Pyruvate + CoA + NAD+ <=> Acetyl-CoA + CO2 + NADH + H+ (R00209, EC 1.2.1.104). Catalysed by pyruvate dehydrogenase E1 component subunit alpha: L(b002) (123662965); pyruvate dehydrogenase E1 component subunit beta: Pdhb (123657560); dihydrolipoyl dehydrogenase: DLDH; pyruvate dehydrogenase E2 component (dihydrolipoyllysine-residue acetyltransferase): muc (123660127).
- Pyruvate <=> (S)-Lactate. (S)-Lactate + NAD+ <=> Pyruvate + NADH + H+ (R00703, EC 1.1.1.27). Catalysed by L-lactate dehydrogenase: Ldh (123668749).
- Pyruvate <=> L-Cysteine. L-Cysteine + H2O <=> Hydrogen sulfide + Pyruvate + Ammonia (R00782, EC 4.4.1.1, 4.4.1.13). Catalysed by kynurenine---oxoglutarate transaminase / cysteine-S-conjugate beta-lyase / glutamine---phenylpyruvate transaminase: Kyat; cystathionine gamma-lyase: Cth.
- L-Cystine <=> Thiocysteine. L-Cystine + H2O <=> Pyruvate + Ammonia + Thiocysteine (R02408, EC 4.4.1.1, 4.4.1.13). Catalysed by kynurenine---oxoglutarate transaminase / cysteine-S-conjugate beta-lyase / glutamine---phenylpyruvate transaminase: Kyat; cystathionine gamma-lyase: Cth.
- L-Cysteate <=> 3-Sulfopyruvate. L-Cysteate + 2-Oxoglutarate <=> 3-Sulfopyruvate + L-Glutamate (R02433, EC 2.6.1.1). Catalysed by aspartate aminotransferase, cytoplasmic: Got1; aspartate aminotransferase, mitochondrial: Got2.
- 3-Sulfinylpyruvate <=> 3-Sulfino-L-alanine. 3-Sulfino-L-alanine + 2-Oxoglutarate <=> 3-Sulfinylpyruvate + L-Glutamate (R02619, EC 2.6.1.1). Catalysed by aspartate aminotransferase, cytoplasmic: Got1; aspartate aminotransferase, mitochondrial: Got2.
- 3-Sulfino-L-alanine <=> L-Cysteine. L-Cysteine + Oxygen <=> 3-Sulfino-L-alanine (R00893, EC 1.13.11.20). Catalysed by cysteine dioxygenase: 123667875.
- L-Cysteine + [Enzyme]-cysteine <=> [Enzyme]-S-sulfanylcysteine. [Enzyme]-cysteine + L-Cysteine <=> [Enzyme]-S-sulfanylcysteine + L-Alanine (R07460, EC 2.8.1.7). Catalysed by cysteine desulfurase: Nfs1 (123669480).
- 3-Sulfino-L-alanine <=> Hypotaurine. 3-Sulfino-L-alanine <=> Hypotaurine + CO2 (R02466, EC 4.1.1.15, 4.1.1.29). Catalysed by glutamate decarboxylase: 123663885, Gad1; sulfinoalanine decarboxylase / aspartate 1-decarboxylase: black.
- Taurine <=> L-Cysteate. L-Cysteate <=> Taurine + CO2 (R01682, EC 4.1.1.15, 4.1.1.29). Catalysed by glutamate decarboxylase: 123663885, Gad1; sulfinoalanine decarboxylase / aspartate 1-decarboxylase: black.
- Mercaptopyruvate <=> L-Cysteine. L-Cysteine + 2-Oxoglutarate <=> Mercaptopyruvate + Glutamate (R00896, EC 2.6.1.1). Catalysed by aspartate aminotransferase, cytoplasmic: Got1; aspartate aminotransferase, mitochondrial: Got2.
- Phosphoenolpyruvate <=> Pyruvate. Nucleoside triphosphate + Pyruvate <=> NDP + Phosphoenolpyruvate (R02320, EC 2.7.1.40). Catalysed by pyruvate kinase: 123655053, 123655225, 123655383, 123669261.
- 2-Oxoglutarate <=> Succinyl-CoA. 2-Oxoglutarate + CoA + NAD+ <=> Succinyl-CoA + CO2 + NADH + H+ (R08549, EC 1.2.1.105). Catalysed by 2-oxoglutarate dehydrogenase E1 component: Nc73EF, 123655231; dihydrolipoyl dehydrogenase: DLDH; 2-oxoglutarate dehydrogenase E2 component (dihydrolipoamide succinyltransferase): 123667169.
- D-Glutamate <=> D-Glutamine. D-Glutamine + H2O <=> D-Glutamate + Ammonia (R01579, EC 3.5.1.2). Catalysed by glutaminase: GLS.
- Desmosterol <=> Cholesterol. Cholesterol + NADP+ <=> Desmosterol + H+ + NADPH (R01457, EC 1.3.1.72). Catalysed by Delta24-sterol reductase: 123661331, 123666564.
- 7-Dehydrodesmosterol <=> 7-Dehydrocholesterol. 7-Dehydrodesmosterol + NADPH + H+ <=> 7-Dehydrocholesterol + NADP+ (R07507, EC 1.3.1.72). Catalysed by Delta24-sterol reductase: 123661331, 123666564.
- Lathosterol <=> 5alpha-Cholesta-7,24-dien-3beta-ol. Lathosterol + NADP+ <=> 5alpha-Cholesta-7,24-dien-3beta-ol + NADPH + H+ (R05703, EC 1.3.1.72). Catalysed by Delta24-sterol reductase: 123661331, 123666564.
- 2-Methylpropanoyl-CoA <=> 2-Methylprop-2-enoyl-CoA. 2-Methylpropanoyl-CoA + Acceptor <=> 2-Methylprop-2-enoyl-CoA + Reduced acceptor (R02661, EC 1.3.8.1, 1.3.8.5, 1.3.8.7). Catalysed by butyryl-CoA dehydrogenase: Arc42; acyl-CoA dehydrogenase: Mcad; short-chain 2-methylacyl-CoA dehydrogenase: Acade.
- 2-Methylprop-2-enoyl-CoA <=> (S)-3-Hydroxyisobutyryl-CoA. 2-Methylprop-2-enoyl-CoA + H2O <=> (S)-3-Hydroxyisobutyryl-CoA (R04224, EC 4.2.1.17). Catalysed by enoyl-CoA hydratase: Echs1; enoyl-CoA hydratase / long-chain 3-hydroxyacyl-CoA dehydrogenase: Mtpalpha.
- (S)-3-Hydroxyisobutyryl-CoA <=> (S)-3-Hydroxyisobutyrate. (S)-3-Hydroxyisobutyryl-CoA + H2O <=> CoA + (S)-3-Hydroxyisobutyrate (R05064, EC 3.1.2.4). Catalysed by 3-hydroxyisobutyryl-CoA hydrolase: Hibch.
- (S)-3-Hydroxyisobutyrate <=> (S)-Methylmalonate semialdehyde. (S)-3-Hydroxyisobutyrate + NAD+ <=> (S)-Methylmalonate semialdehyde + NADH + H+ (R05066, EC 1.1.1.31). Catalysed by 3-hydroxyisobutyrate/3-hydroxypropionate dehydrogenase: hibadh.
- (S)-Methylmalonate semialdehyde <=> Propanoyl-CoA. (S)-Methylmalonate semialdehyde + CoA + NAD+ <=> Propanoyl-CoA + CO2 + NADH + H+ (R00935, EC 1.2.1.27). Catalysed by malonate-semialdehyde dehydrogenase (acetylating) / methylmalonate-semialdehyde dehydrogenase: 123661261.
- (S)-Methylmalonate semialdehyde <=> Methylmalonate. (S)-Methylmalonate semialdehyde + NAD+ + H2O <=> Methylmalonate + NADH + H+ (R03869, EC 1.2.1.3). Catalysed by aldehyde dehydrogenase (NAD+): 123655505, 123655506, 123655507, Aldh; aldehyde dehydrogenase family 7 member A1: Aldh7A1.
- (S)-Methylmalonate semialdehyde <=> L-3-Aminoisobutanoate. L-3-Aminoisobutanoate + 2-Oxoglutarate <=> (S)-Methylmalonate semialdehyde + L-Glutamate (R04188, EC 2.6.1.22). Catalysed by 4-aminobutyrate aminotransferase / (S)-3-amino-2-methylpropionate transaminase: Gabat.
- 2-Methylpropanoyl-CoA <=> [Dihydrolipoyllysine-residue (2-methylpropanoyl)transferase] S-(2-methylpropanoyl)dihydrolipoyllysine. 2-Methylpropanoyl-CoA + Enzyme N6-(dihydrolipoyl)lysine <=> CoA + [Dihydrolipoyllysine-residue (2-methylpropanoyl)transferase] S-(2-methylpropanoyl)dihydrolipoyllysine (R02662, EC 2.3.1.168). Catalysed by 2-oxoisovalerate dehydrogenase E2 component (dihydrolipoyl transacylase): Dbct.
- (9Z,12Z,15Z)-Octadecatrienoic acid <=> Phosphatidylcholine. Phosphatidylcholine + H2O <=> 1-Acyl-sn-glycero-3-phosphocholine + (9Z,12Z,15Z)-Octadecatrienoic acid (R07859, EC 3.1.1.4). Catalysed by secretory phospholipase A2: 123658000, GXIVsPLA2 (123660712), 123663730, 123666818; phospholipase B1, membrane-associated: 123655072; calcium-independent phospholipase A2: iPLA2-VIA (123659804).
- Phosphatidylcholine <=> Phosphatidate. Phosphatidylcholine + H2O <=> Phosphatidate + Choline (R01310, EC 3.1.4.4). Catalysed by phospholipase D1/2: Pld (123670326); phospholipase D3/4: 123658516.
- Phosphatidylcholine <=> Phosphatidylserine. Phosphatidylcholine + L-Serine <=> Phosphatidylserine + Choline (R07377). Catalysed by phosphatidylserine synthase 1: l(3)77CDf (123669151).
- Phenylpyruvate <=> 2-Hydroxyphenylacetate. Phenylpyruvate + Oxygen <=> 2-Hydroxyphenylacetate + CO2 (R01372, EC 1.13.11.27). Catalysed by 4-hydroxyphenylpyruvate dioxygenase: 123656729, 123656731.
- Phenylpyruvate <=> 2-Hydroxy-3-phenylpropenoate (R01378, EC 5.3.2.1). Catalysed by phenylpyruvate tautomerase: Mif (123663400), 123668620.
- Phenylacetic acid <=> Phenylacetaldehyde. Phenylacetaldehyde + NAD+ + H2O <=> Phenylacetic acid + NADH + H+ (R02536, EC 1.2.1.5). Catalysed by aldehyde dehydrogenase (NAD(P)+): Aldh-III.
- Phenylacetic acid <=> Phenylacetaldehyde. Phenylacetaldehyde + NADP+ + H2O <=> Phenylacetic acid + NADPH + H+ (R02537, EC 1.2.1.5). Catalysed by aldehyde dehydrogenase (NAD(P)+): Aldh-III.
- L-Phenylalanine <=> Phenethylamine. L-Phenylalanine <=> Phenethylamine + CO2 (R00699, EC 4.1.1.28). Catalysed by aromatic-L-amino-acid/L-tryptophan decarboxylase: 123669485.
- L-Phenylalanine <=> L-Tyrosine. Tetrahydrobiopterin + L-Phenylalanine + Oxygen <=> Dihydrobiopterin + L-Tyrosine + H2O (R01795, EC 1.14.16.1). Catalysed by phenylalanine-4-hydroxylase: 123668470.
- L-Tyrosine + 3,4-Dihydroxy-L-phenylalanine <=> Dopaquinone. 3,4-Dihydroxy-L-phenylalanine + L-Tyrosine + Oxygen <=> Dopaquinone + 3,4-Dihydroxy-L-phenylalanine + H2O (R02078, EC 1.14.18.1). Catalysed by tyrosinase: PPO2, PPO1.
- 3-(4-Hydroxyphenyl)pyruvate <=> 2-Hydroxy-3-(4-hydroxyphenyl)propenoate (R03342, EC 5.3.2.1). Catalysed by phenylpyruvate tautomerase: Mif, 123668620.
- 4-Hydroxyphenylacetaldehyde <=> 4-Hydroxyphenylacetate. 4-Hydroxyphenylacetaldehyde + NAD+ + H2O <=> 4-Hydroxyphenylacetate + NADH + H+ (R02695, EC 1.2.1.5). Catalysed by aldehyde dehydrogenase (NAD(P)+): Aldh-III.
- 4-Hydroxyphenylacetaldehyde <=> 4-Hydroxyphenylacetate. 4-Hydroxyphenylacetaldehyde + NADP+ + H2O <=> 4-Hydroxyphenylacetate + NADPH + H+ (R02697, EC 1.2.1.5). Catalysed by aldehyde dehydrogenase (NAD(P)+): Aldh-III.
- Caffeate <=> Caffeoyl-CoA. ATP + Caffeate + CoA <=> AMP + Diphosphate + Caffeoyl-CoA (R01943, EC 6.2.1.12). Catalysed by 4-coumarate--CoA ligase: pdgy, 123663502, 123663751, 123667010.
- Ferulate <=> Feruloyl-CoA. ATP + Ferulate + CoA <=> AMP + Diphosphate + Feruloyl-CoA (R02194, EC 6.2.1.12). Catalysed by 4-coumarate--CoA ligase: pdgy, 123663502, 123663751, 123667010.
- Sinapate <=> Sinapoyl-CoA. ATP + Sinapate + CoA <=> AMP + Diphosphate + Sinapoyl-CoA (R02221, EC 6.2.1.12). Catalysed by 4-coumarate--CoA ligase: pdgy, 123663502, 123663751, 123667010.
- 5-Hydroxyferulic acid <=> 5-Hydroxyferuloyl-CoA. 5-Hydroxyferulic acid + CoA + ATP <=> 5-Hydroxyferuloyl-CoA + AMP + Diphosphate (R06583, EC 6.2.1.12). Catalysed by 4-coumarate--CoA ligase: pdgy, 123663502, 123663751, 123667010.
- 4-Coumaryl alcohol <=> p-Hydroxyphenyl lignin (R04007, EC 1.11.1.7). Catalysed by peroxiredoxin 6: Prx6a (123668379).
- Coniferyl alcohol <=> Guaiacyl lignin (R02596, EC 1.11.1.7). Catalysed by peroxiredoxin 6: Prx6a.
- Sinapyl alcohol <=> Syringyl lignin (R03919, EC 1.11.1.7). Catalysed by peroxiredoxin 6: Prx6a.
- 2,3-Bisphospho-D-glycerate <=> 2-Phospho-D-glycerate. 2,3-Bisphospho-D-glycerate + H2O <=> 2-Phospho-D-glycerate + Orthophosphate (R09532, EC 3.1.3.80). Catalysed by multiple inositol-polyphosphate phosphatase / 2,3-bisphosphoglycerate 3-phosphatase: 123653474, 123654543, 123656175, 123657310.
- D-Ribulose 5-phosphate <=> D-Ribulose. ATP + D-Ribulose <=> ADP + D-Ribulose 5-phosphate (R01526, EC 2.7.1.47). Catalysed by D-ribulokinase: 123656715.
- GMP <=> GDP. GDP + H2O <=> GMP + Orthophosphate (R00328, EC 3.6.1.6). Catalysed by ectonucleoside triphosphate diphosphohydrolase 5/6: NTPase (123663162); soluble calcium-activated nucleotidase 1: 123656823.
- Guanosine 3'-diphosphate 5'-triphosphate <=> Guanosine 3',5'-bis(diphosphate). Guanosine 3'-diphosphate 5'-triphosphate + H2O <=> Guanosine 3',5'-bis(diphosphate) + Orthophosphate (R03409, EC 3.6.1.11). Catalysed by exopolyphosphatase: pn (123666032).
- GDP <=> GTP. GTP + Pyruvate <=> GDP + Phosphoenolpyruvate (R00430, EC 2.7.1.40). Catalysed by pyruvate kinase: 123655053, 123655225, 123655383, 123669261.
- GTP <=> 3',5'-Cyclic GMP. GTP <=> 3',5'-Cyclic GMP + Diphosphate (R00434, EC 4.6.1.1, 4.6.1.2). Catalysed by guanylate cyclase, other: 123653586, 123657475, 123657925, Gyc88E (123664961); adenylate cyclase 1: 123653493; adenylate cyclase 2: 123660016; adenylate cyclase 3: Ac3 (123669765); adenylate cyclase 5: 123668537; adenylate cyclase 8: 123667163; adenylate cyclase 9: Ac13E (123670230); adenylate cyclase 10: 123664263; guanylate cyclase soluble subunit alpha: Gycalpha99B (123662682); guanylate cyclase soluble subunit beta: Gycbeta100B (123662680); guanylate cyclase 2F: 123666764; atrial natriuretic peptide receptor 1: 123661819, Gcy (123664162).
- 3',5'-Cyclic GMP <=> GMP. 3',5'-Cyclic GMP + H2O <=> GMP (R01234, EC 3.1.4.17, 3.1.4.35). Catalysed by dual 3',5'-cyclic-AMP and -GMP phosphodiesterase 11: Pde11 (123660645); calcium/calmodulin-dependent 3',5'-cyclic nucleotide phosphodiesterase: Pde1c (123668133); retinal rod rhodopsin-sensitive cGMP 3',5'-cyclic phosphodiesterase subunit delta: PrBP (123670259); cGMP-specific 3',5'-cyclic phosphodiesterase, invertebrate: 123665001; cGMP-dependent 3',5'-cyclic phosphodiesterase: 123655958; cAMP and cAMP-inhibited cGMP 3',5'-cyclic phosphodiesterase 10: 123658438, 123668559.
- Xanthosine 5'-phosphate <=> Xanthosine. Xanthosine 5'-phosphate + H2O <=> Xanthosine + Orthophosphate (R02719, EC 3.1.3.5). Catalysed by 5'-nucleotidase: Nt5b, 123665345.
- Xanthosine <=> Xanthine. Xanthosine + Orthophosphate <=> Xanthine + alpha-D-Ribose 1-phosphate (R02297, EC 2.4.2.1). Catalysed by purine-nucleoside phosphorylase: 123659915.
- 1,7-Dimethylxanthine <=> 1,7-Dimethyluric acid. 1,7-Dimethylxanthine + Oxygen + H2O <=> 1,7-Dimethyluric acid + Hydrogen peroxide (R07977, EC 1.17.3.2). Catalysed by xanthine dehydrogenase/oxidase: Xdh2, ry, 123660935, 123660953, 123661029, 123661044, 123661049, 123661053, 123661124.
- dGTP <=> dGMP. dGTP + H2O <=> dGMP + Diphosphate (R01855, EC 3.6.1.-). Catalysed by XTP/dITP diphosphohydrolase: 123669114.
- Deoxyguanosine <=> dGMP. ATP + Deoxyguanosine <=> ADP + dGMP (R01967, EC 2.7.1.145). Catalysed by deoxynucleoside kinase: 123655306, 123657209.
- Deoxyguanosine <=> dGMP. dGMP + H2O <=> Deoxyguanosine + Orthophosphate (R01968, EC 3.1.3.5, 3.1.3.89). Catalysed by 5'-nucleotidase: Nt5b, 123665345; 5'-deoxynucleotidase: 123669854.
- Deoxyguanosine <=> Guanine. Deoxyguanosine + Orthophosphate <=> Guanine + 2-Deoxy-D-ribose 1-phosphate (R01969, EC 2.4.2.1). Catalysed by purine-nucleoside phosphorylase: 123659915.
- Dihydrofolate <=> Folate. Dihydrofolate + NAD+ <=> Folate + NADH + H+ (R02235, EC 1.5.1.3). Catalysed by dihydrofolate reductase: Dhfr.
- Folate <=> Tetrahydrofolate. Tetrahydrofolate + 2 NAD+ <=> Folate + 2 NADH + 2 H+ (R00937, EC 1.5.1.3). Catalysed by dihydrofolate reductase: Dhfr.
- Tetrahydrofolate <=> 10-Formyltetrahydrofolate. 10-Formyltetrahydrofolate + NADP+ + H2O <=> Tetrahydrofolate + CO2 + NADPH + H+ (R00941, EC 1.5.1.6). Catalysed by formyltetrahydrofolate dehydrogenase: 123663193.
- 5,10-Methylenetetrahydrofolate <=> 5-Methyltetrahydrofolate. 5-Methyltetrahydrofolate + NADP+ <=> 5,10-Methylenetetrahydrofolate + NADPH + H+ (R01224, EC 1.5.1.20). Catalysed by methylenetetrahydrofolate reductase [NAD(P)H]: 123661264.
- Folinic acid <=> 5,10-Methenyltetrahydrofolate. ATP + Folinic acid + H+ <=> ADP + Orthophosphate + 5,10-Methenyltetrahydrofolate (R02301, EC 6.3.3.2). Catalysed by 5-formyltetrahydrofolate cyclo-ligase: Mthfs (123661584).
- Tetrahydrofolate <=> 10-Formyltetrahydrofolate. L-Methionyl-tRNA + 10-Formyltetrahydrofolate <=> Tetrahydrofolate + N-Formylmethionyl-tRNA (R03940, EC 2.1.2.9). Catalysed by methionyl-tRNA formyltransferase: 123655276.
- Tetrahydrofolate <=> 5,10-Methenyltetrahydrofolate. 5'-Phosphoribosylglycinamide + 5,10-Methenyltetrahydrofolate + H2O <=> 5'-Phosphoribosyl-N-formylglycinamide + Tetrahydrofolate (R04326, EC 2.1.2.2). Catalysed by phosphoribosylamine--glycine ligase / phosphoribosylglycinamide formyltransferase / phosphoribosylformylglycinamidine cyclo-ligase: Gart.
- Folate <=> Tetrahydrofolate. Tetrahydrofolate + 2 NADP+ <=> Folate + 2 NADPH + 2 H+ (R00940, EC 1.5.1.3). Catalysed by dihydrofolate reductase: Dhfr.
- Dihydrofolate <=> Folate. Dihydrofolate + NADP+ <=> Folate + NADPH + H+ (R02236, EC 1.5.1.3). Catalysed by dihydrofolate reductase: Dhfr.
- Methanethiol <=> Hydrogen sulfide. Methanethiol + Oxygen + H2O <=> Hydrogen sulfide + Formaldehyde + Hydrogen peroxide (R01851, EC 1.8.3.4). Catalysed by methanethiol oxidase: 123659478.
- AMP <=> Adenosine. ATP + Adenosine <=> ADP + AMP (R00185, EC 2.7.1.20). Catalysed by adenosine kinase: Adk2 (123660726).
- Adenosine <=> Adenine. Adenosine + Orthophosphate <=> Adenine + alpha-D-Ribose 1-phosphate (R01561, EC 2.4.2.1). Catalysed by purine-nucleoside phosphorylase: 123659915.
- AMP <=> Adenine. AMP + Diphosphate <=> Adenine + 5-Phospho-alpha-D-ribose 1-diphosphate (R00190, EC 2.4.2.7). Catalysed by adenine phosphoribosyltransferase: Aprt (123664679).
- P1,P4-Bis(5'-adenosyl)tetraphosphate <=> ATP. P1,P4-Bis(5'-adenosyl)tetraphosphate + H2O <=> ATP + AMP (R00184, EC 3.6.1.17). Catalysed by bis(5'-nucleosidyl)-tetraphosphatase: Apf (123661500).
- ATP <=> 3',5'-Cyclic AMP. ATP <=> 3',5'-Cyclic AMP + Diphosphate (R00089, EC 4.6.1.1). Catalysed by adenylate cyclase 1: 123653493; adenylate cyclase 2: 123660016; adenylate cyclase 3: Ac3; adenylate cyclase 5: 123668537; adenylate cyclase 8: 123667163; adenylate cyclase 9: Ac13E; adenylate cyclase 10: 123664263.
- 3',5'-Cyclic AMP <=> AMP. 3',5'-Cyclic AMP + H2O <=> AMP (R00191, EC 3.1.4.17, 3.1.4.53). Catalysed by cAMP-specific phosphodiesterase 4: 123654348; dual 3',5'-cyclic-AMP and -GMP phosphodiesterase 11: Pde11; calcium/calmodulin-dependent 3',5'-cyclic nucleotide phosphodiesterase: Pde1c; cGMP-dependent 3',5'-cyclic phosphodiesterase: 123655958; high affinity cAMP-specific 3',5'-cyclic phosphodiesterase 7: 123668508; high affinity cAMP-specific and IBMX-insensitive 3',5'-cyclic phosphodiesterase 8: Pde8 (123661828); cAMP and cAMP-inhibited cGMP 3',5'-cyclic phosphodiesterase 10: 123658438, 123668559.
- dATP <=> dADP. dATP + Pyruvate <=> dADP + Phosphoenolpyruvate (R01138, EC 2.7.1.40). Catalysed by pyruvate kinase: 123655053, 123655225, 123655383, 123669261.
- dADP <=> dAMP. ATP + dAMP <=> ADP + dADP (R01547, EC 2.7.4.3). Catalysed by adenylate kinase: 123654640, Ak2, 123666448, 123669300, 123669301; adenylate kinase: Ak6.
- dAMP <=> Deoxyadenosine. dAMP + H2O <=> Deoxyadenosine + Orthophosphate (R02088, EC 3.1.3.5, 3.1.3.89). Catalysed by 5'-nucleotidase: Nt5b, 123665345; 5'-deoxynucleotidase: 123669854.
- Deoxyadenosine <=> Deoxyinosine. Deoxyadenosine + H2O <=> Deoxyinosine + Ammonia (R02556, EC 3.5.4.4). Catalysed by adenosine deaminase CECR1: 123663181, 123663182, 123663252.
- Deoxyadenosine <=> Adenine. Deoxyadenosine + Orthophosphate <=> Adenine + 2-Deoxy-D-ribose 1-phosphate (R02557, EC 2.4.2.1). Catalysed by purine-nucleoside phosphorylase: 123659915.
- dAMP <=> Deoxyadenosine. ATP + Deoxyadenosine <=> ADP + dAMP (R02089, EC 2.7.1.145). Catalysed by deoxynucleoside kinase: 123655306, 123657209.
- Sulfite <=> Sulfate. Sulfite + Oxygen + H2O <=> Sulfate + Hydrogen peroxide (R00533, EC 1.8.3.1). Catalysed by sulfite oxidase: shop (123670512).
- Hydrogen sulfide <=> S-Sulfanylglutathione. Hydrogen sulfide + Glutathione + Quinone <=> S-Sulfanylglutathione + Hydroquinone (R11929, EC 1.8.5.8). Catalysed by eukaryotic sulfide quinone oxidoreductase: Sqor (123656821).
- S-Sulfanylglutathione <=> Sulfite. S-Sulfanylglutathione + Oxygen + H2O <=> Glutathione + Sulfite (R08678, EC 1.13.11.18). Catalysed by sulfur dioxygenase: 123660833.
- 1-(5'-Phosphoribosyl)-5-amino-4-imidazolecarboxamide <=> 5-Amino-4-imidazolecarboxyamide. 1-(5'-Phosphoribosyl)-5-amino-4-imidazolecarboxamide + Diphosphate <=> 5-Amino-4-imidazolecarboxyamide + 5-Phospho-alpha-D-ribose 1-diphosphate (R04378, EC 2.4.2.7). Catalysed by adenine phosphoribosyltransferase: Aprt.
- Hypoxanthine <=> Deoxyinosine. Deoxyinosine + Orthophosphate <=> Hypoxanthine + 2-Deoxy-D-ribose 1-phosphate (R02748, EC 2.4.2.1). Catalysed by purine-nucleoside phosphorylase: 123659915.
- IMP <=> GMP. IMP + Ammonia + NADP+ <=> GMP + NADPH + H+ (R01134, EC 1.7.1.7). Catalysed by GMP reductase: 123665418.
- Dimethylallyl diphosphate <=> tRNA containing 6-isopentenyladenosine. Dimethylallyl diphosphate + tRNA adenine <=> Diphosphate + tRNA containing 6-isopentenyladenosine (R01122, EC 2.5.1.75). Catalysed by tRNA dimethylallyltransferase: 123659826.
- 3-Methyl-2-oxobutanoic acid <=> [Dihydrolipoyllysine-residue (2-methylpropanoyl)transferase] S-(2-methylpropanoyl)dihydrolipoyllysine. 3-Methyl-2-oxobutanoic acid + Enzyme N6-(lipoyl)lysine <=> [Dihydrolipoyllysine-residue (2-methylpropanoyl)transferase] S-(2-methylpropanoyl)dihydrolipoyllysine + CO2 (R01701, EC 1.2.4.4). Catalysed by 2-oxoisovalerate dehydrogenase E1 component subunit alpha: BckdhA; 2-oxoisovalerate dehydrogenase E1 component subunit beta: BckdhB.
- 2-Oxobutanoate <=> 2-(alpha-Hydroxypropyl)thiamine diphosphate. 2-Oxobutanoate + Thiamin diphosphate <=> 2-(alpha-Hydroxypropyl)thiamine diphosphate + CO2 (R10996, EC 1.2.4.4). Catalysed by 2-oxoisovalerate dehydrogenase E1 component subunit alpha: BckdhA; 2-oxoisovalerate dehydrogenase E1 component subunit beta: BckdhB.
- 2-(alpha-Hydroxypropyl)thiamine diphosphate <=> Enzyme N6-(S-propyldihydrolipoyl)lysine. 2-(alpha-Hydroxypropyl)thiamine diphosphate + Enzyme N6-(lipoyl)lysine <=> Enzyme N6-(S-propyldihydrolipoyl)lysine + Thiamin diphosphate (R10997, EC 1.2.4.4). Catalysed by 2-oxoisovalerate dehydrogenase E1 component subunit alpha: BckdhA; 2-oxoisovalerate dehydrogenase E1 component subunit beta: BckdhB.
- (S)-3-Methyl-2-oxopentanoic acid <=> [Dihydrolipoyllysine-residue (2-methylpropanoyl)transferase] S-(2-methylbutanoyl)dihydrolipoyllysine. (S)-3-Methyl-2-oxopentanoic acid + Enzyme N6-(lipoyl)lysine <=> [Dihydrolipoyllysine-residue (2-methylpropanoyl)transferase] S-(2-methylbutanoyl)dihydrolipoyllysine + CO2 (R04225, EC 1.2.4.4). Catalysed by 2-oxoisovalerate dehydrogenase E1 component subunit alpha: BckdhA; 2-oxoisovalerate dehydrogenase E1 component subunit beta: BckdhB.
- (S)-2-Methylbutanoyl-CoA <=> [Dihydrolipoyllysine-residue (2-methylpropanoyl)transferase] S-(2-methylbutanoyl)dihydrolipoyllysine. (S)-2-Methylbutanoyl-CoA + Enzyme N6-(dihydrolipoyl)lysine <=> CoA + [Dihydrolipoyllysine-residue (2-methylpropanoyl)transferase] S-(2-methylbutanoyl)dihydrolipoyllysine (R03174, EC 2.3.1.168). Catalysed by 2-oxoisovalerate dehydrogenase E2 component (dihydrolipoyl transacylase): Dbct.
- alpha-D-Glucose <=> D-Fructose (R00878, EC 5.3.1.5). Catalysed by xylose isomerase: 123659440.
- D-Fructose <=> D-Fructose 6-phosphate. ATP + D-Fructose <=> ADP + D-Fructose 6-phosphate (R00760, EC 2.7.1.1). Catalysed by hexokinase: Hex-A, 123666378.
- D-Fructose 1-phosphate <=> Glycerone phosphate. D-Fructose 1-phosphate <=> Glycerone phosphate + D-Glyceraldehyde (R02568, EC 4.1.2.13). Catalysed by fructose-bisphosphate aldolase, class I: Ald1, 123663413.
- alpha-D-Glucose <=> beta-D-Glucose (R01602, EC 5.1.3.3). Catalysed by aldose 1-epimerase: 123662661, 123668744.
- beta-D-Glucose <=> beta-D-Glucose 6-phosphate. ATP + beta-D-Glucose <=> ADP + beta-D-Glucose 6-phosphate (R01600, EC 2.7.1.1). Catalysed by hexokinase: Hex-A, 123666378.
- beta-D-Glucose <=> beta-D-Glucose 6-phosphate. beta-D-Glucose + ADP <=> beta-D-Glucose 6-phosphate + AMP (R09086, EC 2.7.1.147). Catalysed by ADP-dependent glucokinase: 123660800.
- alpha-D-Glucose 6-phosphate <=> alpha-D-Glucose. alpha-D-Glucose 6-phosphate + H2O <=> alpha-D-Glucose + Orthophosphate (R01788, EC 3.1.3.9). Catalysed by glucose-6-phosphatase: G6P (123667994).
- CMP <=> Cytidine. CMP + H2O <=> Cytidine + Orthophosphate (R00511, EC 3.1.3.5, 3.1.3.91). Catalysed by 5'-nucleotidase: Nt5b, 123665345; 7-methylguanosine nucleotidase: cN-IIIB (123670020).
- Cytidine <=> Uridine. Cytidine + H2O <=> Uridine + Ammonia (R01878, EC 3.5.4.5). Catalysed by cytidine deaminase: 123660385.
- Malonate <=> Malonyl-CoA. ATP + Malonate + CoA <=> AMP + Diphosphate + Malonyl-CoA (R12300, EC 6.2.1.76, 6.2.1.-). Catalysed by malonyl-CoA/methylmalonyl-CoA synthetase: Acsf3.
- Uracil <=> Pseudouridine 5'-phosphate. Uracil + D-Ribose 5-phosphate <=> Pseudouridine 5'-phosphate + H2O (R01055, EC 4.2.1.70). Catalysed by pseudouridylate synthase: 123664650.
- CMP <=> Cytidine. ATP + Cytidine <=> ADP + CMP (R00513, EC 2.7.1.48). Catalysed by uridine kinase: l(2)k01209 (123659708), Uck (123666258).
- CMP <=> Cytidine. UTP + Cytidine <=> UDP + CMP (R00516). Catalysed by uridine kinase: l(2)k01209, Uck.
- CMP <=> Cytidine. GTP + Cytidine <=> GDP + CMP (R00517, EC 2.7.1.48). Catalysed by uridine kinase: l(2)k01209, Uck.
- CMP <=> Cytidine. dATP + Cytidine <=> dADP + CMP (R01548). Catalysed by uridine kinase: l(2)k01209, Uck.
- CMP <=> Cytidine. dGTP + Cytidine <=> dGDP + CMP (R02091). Catalysed by uridine kinase: l(2)k01209, Uck.
- CMP <=> Cytidine. dCTP + Cytidine <=> dCDP + CMP (R02371). Catalysed by uridine kinase: l(2)k01209, Uck.
- CMP <=> Cytidine. dUTP + Cytidine <=> dUDP + CMP (R02372). Catalysed by uridine kinase: l(2)k01209, Uck.
- CDP <=> CMP. ATP + CMP <=> ADP + CDP (R00512, EC 2.7.4.14). Catalysed by UMP-CMP kinase: Dak1.
- dUDP <=> dUMP. ATP + dUMP <=> ADP + dUDP (R02098, EC 2.7.4.9). Catalysed by dTMP kinase: 123656876.
- dUMP <=> dCMP. dCMP + H2O <=> dUMP + Ammonia (R01663, EC 3.5.4.12). Catalysed by dCMP deaminase: 123662828.
- D-Proline <=> 1-Pyrroline-2-carboxylate. D-Proline + Oxygen <=> 1-Pyrroline-2-carboxylate + Hydrogen peroxide (R02894, EC 1.4.3.3). Catalysed by D-amino-acid oxidase: Daao2.
- L-Serine <=> L-Cysteine. L-Serine + Hydrogen sulfide <=> L-Cysteine + H2O (R00891, EC 4.2.1.22). Catalysed by cystathionine beta-synthase: 123662033, 123662482.
- L-Serine <=> 5,10-Methylenetetrahydromethanopterin. L-Serine + 5,6,7,8-Tetrahydromethanopterin <=> 5,10-Methylenetetrahydromethanopterin + Glycine + H2O (R09099, EC 2.1.2.1). Catalysed by glycine hydroxymethyltransferase: Shmt.
- UDP-N-acetyl-alpha-D-glucosamine <=> Chitin. UDP-N-acetyl-alpha-D-glucosamine + Chitin <=> UDP + Chitin (R02335, EC 2.4.1.16). Catalysed by chitin synthase: 123669479, kkv (123669482).
- Chitin <=> N-Acetyl-D-glucosamine. Chitin + H2O <=> N-Acetyl-D-glucosamine + Chitin (R01206, EC 3.2.1.14). Catalysed by chitinase: ChiR1 (123653825), Cht7 (123657045), Chi-h (123663845), Cht5 (123664048), 123664415, 123664541, Cht2 (123667840), 123667861.
- Chitin <=> Chitobiose. Chitin + H2O <=> Chitobiose + Chitin (R02334, EC 3.2.1.14). Catalysed by chitinase: ChiR1, Cht7, Chi-h, Cht5, 123664415, 123664541, Cht2, 123667861.
- Chitobiose <=> N-Acetyl-D-glucosamine. Chitobiose + H2O <=> 2 N-Acetyl-D-glucosamine (R00022, EC 3.2.1.52). Catalysed by hexosaminidase: Hexo1, Hexo2, 123661357, 123661794.
- Uroporphyrinogen I <=> Coproporphyrinogen I. Uroporphyrinogen I <=> Coproporphyrinogen I + 4 CO2 (R04972, EC 4.1.1.37). Catalysed by uroporphyrinogen decarboxylase: Urod.
- Heme <=> Biliverdin. Heme + 3 [Reduced NADPH---hemoprotein reductase] + 3 Oxygen <=> Biliverdin + CO + Fe2+ + 3 [Oxidized NADPH---hemoprotein reductase] + 3 H2O (R00311, EC 1.14.14.18). Catalysed by heme oxygenase 2: Ho (123664467).
- Heme <=> Cytochrome c. Cytochrome c <=> Apocytochrome c + Heme (R02480, EC 4.4.1.17). Catalysed by cytochrome c heme-lyase: Cchl (123654358).
- Heme <=> Heme O. Heme + H2O + trans,trans-Farnesyl diphosphate <=> Heme O + Diphosphate (R07411, EC 2.5.1.141). Catalysed by heme o synthase: Cox10 (123653688).
- Heme O <=> Heme A. Heme O + H2O + 2 Acceptor <=> Heme A + 2 Reduced acceptor (R07412, EC 1.17.99.9). Catalysed by heme a synthase: 123658606.
- L-Proline <=> Hydroxyproline. L-Proline + 2-Oxoglutarate + Oxygen <=> Hydroxyproline + Succinate + CO2 (R01252, EC 1.14.11.2). Catalysed by prolyl 4-hydroxylase: PH4alphaEFB (123655543).
- Hydroxyproline <=> L-1-Pyrroline-3-hydroxy-5-carboxylate. Hydroxyproline + NAD+ <=> L-1-Pyrroline-3-hydroxy-5-carboxylate + NADH + H+ (R03291, EC 1.5.1.2). Catalysed by pyrroline-5-carboxylate reductase: P5cr, P5cr-2.
- Hydroxyproline <=> L-1-Pyrroline-3-hydroxy-5-carboxylate. Hydroxyproline + NADP+ <=> L-1-Pyrroline-3-hydroxy-5-carboxylate + NADPH + H+ (R03293, EC 1.5.1.2). Catalysed by pyrroline-5-carboxylate reductase: P5cr, P5cr-2.
- alpha-D-Ribose 1-phosphate <=> D-Ribose 5-phosphate (R01057, EC 5.4.2.2, 5.4.2.7). Catalysed by phosphoglucomutase: Pgm1; phosphoglucomutase / phosphopentomutase: Pgm2a.
- UMP <=> Uridine. UMP + H2O <=> Uridine + Orthophosphate (R00963, EC 3.1.3.5). Catalysed by 5'-nucleotidase: Nt5b, 123665345.
- UMP <=> Uridine. UTP + Uridine <=> UDP + UMP (R00967). Catalysed by uridine kinase: l(2)k01209, Uck.
- UMP <=> Uridine. GTP + Uridine <=> GDP + UMP (R00968, EC 2.7.1.48). Catalysed by uridine kinase: l(2)k01209, Uck.
- UMP <=> Uridine. ITP + Uridine <=> IDP + UMP (R00970). Catalysed by uridine kinase: l(2)k01209, Uck.
- UMP <=> Uridine. dGTP + Uridine <=> dGDP + UMP (R01880). Catalysed by uridine kinase: l(2)k01209, Uck.
- UMP <=> Uridine. dTTP + Uridine <=> dTDP + UMP (R02097). Catalysed by uridine kinase: l(2)k01209, Uck.
- UMP <=> Uridine. dCTP + Uridine <=> dCDP + UMP (R02327). Catalysed by uridine kinase: l(2)k01209, Uck.
- UMP <=> Uridine. dUTP + Uridine <=> dUDP + UMP (R02332). Catalysed by uridine kinase: l(2)k01209, Uck.
- Riboflavin <=> FMN. FMN + H2O <=> Riboflavin + Orthophosphate (R00548, EC 3.1.3.2). Catalysed by low molecular weight phosphotyrosine protein phosphatase: 123657993, 123658013; lysosomal acid phosphatase: 123663565, 123668516.
- Thiamin diphosphate <=> Thiamin monophosphate. Thiamin diphosphate + H2O <=> Thiamin monophosphate + Orthophosphate (R00615, EC 3.6.1.15). Catalysed by nucleoside-triphosphatase: 123657117.
- Thiamin diphosphate <=> Thiamin triphosphate. Thiamin diphosphate + ADP <=> Thiamin triphosphate + AMP (R11319, EC 2.7.4.3). Catalysed by adenylate kinase: 123654640, Ak2, 123666448, 123669300, 123669301.
- 1-Phosphatidyl-D-myo-inositol <=> Inositol 1-phosphate. 1-Phosphatidyl-D-myo-inositol + H2O <=> Inositol 1-phosphate + 1,2-Diacyl-sn-glycerol (R03332, EC 3.1.4.11). Catalysed by phosphatidylinositol phospholipase C, gamma-1: sl; phosphatidylinositol phospholipase C, beta: Plc21C, norpA; phosphatidylinositol phospholipase C, epsilon: 123666933.
- Inositol 1-phosphate <=> myo-Inositol. Inositol 1-phosphate + H2O <=> myo-Inositol + Orthophosphate (R01185, EC 3.1.3.25). Catalysed by myo-inositol-1(or 4)-monophosphatase: 123657309.
- myo-Inositol + CDP-diacylglycerol <=> 1-Phosphatidyl-D-myo-inositol. CDP-diacylglycerol + myo-Inositol <=> CMP + 1-Phosphatidyl-D-myo-inositol (R01802, EC 2.7.8.11). Catalysed by CDP-diacylglycerol--inositol 3-phosphatidyltransferase: Pis (123663493).
- 1-Phosphatidyl-D-myo-inositol <=> 1-Phosphatidyl-1D-myo-inositol 3-phosphate. ATP + 1-Phosphatidyl-D-myo-inositol <=> ADP + 1-Phosphatidyl-1D-myo-inositol 3-phosphate (R03362, EC 2.7.1.137, 2.7.1.154). Catalysed by phosphatidylinositol 3-kinase: Pi3K59F (123658950); phosphatidylinositol-4-phosphate 3-kinase: Pi3K68D (123670262).
